A KEGG organism pathway
Organism: Salinivirga cyanobacteriivorans (Prokaryotes > Bacteria > Bacteroidota > Salinivirga)
The steps and any description are KEGG's general ones. This genome's genes are matched to them by orthology.

## Reaction sequence 1
1) Acetyl-[acyl-carrier protein] + Malonyl-[acyl-carrier protein] => Acetoacetyl-[acp]. Acetyl-[acyl-carrier protein] + Malonyl-[acyl-carrier protein] <=> Acetoacetyl-[acp] + CO2 + Acyl-carrier protein (R04355, EC 2.3.1.179). Catalysed by 3-oxoacyl-[acyl-carrier-protein] synthase II: fabF (L21SP5_02405).
2) Acetoacetyl-[acp] => (3R)-3-Hydroxybutanoyl-[acyl-carrier protein]. (3R)-3-Hydroxybutanoyl-[acyl-carrier protein] + NADP+ <=> Acetoacetyl-[acp] + NADPH + H+ (R04533, EC 1.1.1.100). Catalysed by 3-oxoacyl-[acyl-carrier protein] reductase: fabG_1 (L21SP5_00003), ywfH (L21SP5_03133), fabG_3 (L21SP5_03419).
3) (3R)-3-Hydroxybutanoyl-[acyl-carrier protein] => But-2-enoyl-[acyl-carrier protein]. (3R)-3-Hydroxybutanoyl-[acyl-carrier protein] <=> But-2-enoyl-[acyl-carrier protein] + H2O (R04428, EC 4.2.1.59). Catalysed by 3-hydroxyacyl-[acyl-carrier-protein] dehydratase: fabZ (L21SP5_02472); UDP-3-O-[3-hydroxymyristoyl] N-acetylglucosamine deacetylase / 3-hydroxyacyl-[acyl-carrier-protein] dehydratase: lpxC (L21SP5_02389).
4) But-2-enoyl-[acyl-carrier protein] => Butyryl-[acp]. Butyryl-[acp] + NAD+ <=> But-2-enoyl-[acyl-carrier protein] + NADH + H+ (R04429, EC 1.3.1.9). Catalysed by enoyl-[acyl-carrier protein] reductase I: fabI (L21SP5_03095); enoyl-[acyl-carrier protein] reductase II: L21SP5_01202. Alternatively: Butyryl-[acp] + NADP+ <=> But-2-enoyl-[acyl-carrier protein] + NADPH + H+ (R04430, EC 1.3.1.10). Catalysed by enoyl-[acyl-carrier protein] reductase I: fabI.
5) Butyryl-[acp] + Malonyl-[acyl-carrier protein] => 3-Oxohexanoyl-[acp]. Butyryl-[acp] + Malonyl-[acyl-carrier protein] <=> 3-Oxohexanoyl-[acp] + CO2 + Acyl-carrier protein (R04952, EC 2.3.1.179). Catalysed by 3-oxoacyl-[acyl-carrier-protein] synthase II: fabF.
6) 3-Oxohexanoyl-[acp] => (3R)-3-Hydroxyhexanoyl-[acyl-carrier protein]. (3R)-3-Hydroxyhexanoyl-[acyl-carrier protein] + NADP+ <=> 3-Oxohexanoyl-[acp] + NADPH + H+ (R04953, EC 1.1.1.100). Catalysed by 3-oxoacyl-[acyl-carrier protein] reductase: fabG_1, ywfH, fabG_3.
7) (3R)-3-Hydroxyhexanoyl-[acyl-carrier protein] => trans-Hex-2-enoyl-[acp]. (3R)-3-Hydroxyhexanoyl-[acyl-carrier protein] <=> trans-Hex-2-enoyl-[acp] + H2O (R04954, EC 4.2.1.59). Catalysed by 3-hydroxyacyl-[acyl-carrier-protein] dehydratase: fabZ; UDP-3-O-[3-hydroxymyristoyl] N-acetylglucosamine deacetylase / 3-hydroxyacyl-[acyl-carrier-protein] dehydratase: lpxC.
8) trans-Hex-2-enoyl-[acp] => Hexanoyl-[acp]. Hexanoyl-[acp] + NAD+ <=> trans-Hex-2-enoyl-[acp] + NADH + H+ (R04955, EC 1.3.1.9). Catalysed by enoyl-[acyl-carrier protein] reductase I: fabI; enoyl-[acyl-carrier protein] reductase II: L21SP5_01202. Alternatively: Hexanoyl-[acp] + NADP+ <=> trans-Hex-2-enoyl-[acp] + NADPH + H+ (R04956, EC 1.3.1.10). Catalysed by enoyl-[acyl-carrier protein] reductase I: fabI.
9) Hexanoyl-[acp] + Malonyl-[acyl-carrier protein] => 3-Oxooctanoyl-[acp]. Hexanoyl-[acp] + Malonyl-[acyl-carrier protein] <=> 3-Oxooctanoyl-[acp] + CO2 + Acyl-carrier protein (R04957, EC 2.3.1.179). Catalysed by 3-oxoacyl-[acyl-carrier-protein] synthase II: fabF.
10) 3-Oxooctanoyl-[acp] => (3R)-3-Hydroxyoctanoyl-[acyl-carrier protein]. (3R)-3-Hydroxyoctanoyl-[acyl-carrier protein] + NADP+ <=> 3-Oxooctanoyl-[acp] + NADPH + H+ (R04536, EC 1.1.1.100). Catalysed by 3-oxoacyl-[acyl-carrier protein] reductase: fabG_1, ywfH, fabG_3.
11) (3R)-3-Hydroxyoctanoyl-[acyl-carrier protein] => trans-Oct-2-enoyl-[acp]. (3R)-3-Hydroxyoctanoyl-[acyl-carrier protein] <=> trans-Oct-2-enoyl-[acp] + H2O (R04537, EC 4.2.1.59). Catalysed by 3-hydroxyacyl-[acyl-carrier-protein] dehydratase: fabZ; UDP-3-O-[3-hydroxymyristoyl] N-acetylglucosamine deacetylase / 3-hydroxyacyl-[acyl-carrier-protein] dehydratase: lpxC.
12) trans-Oct-2-enoyl-[acp] => Octanoyl-[acp]. Octanoyl-[acp] + NAD+ <=> trans-Oct-2-enoyl-[acp] + NADH + H+ (R04958, EC 1.3.1.9). Catalysed by enoyl-[acyl-carrier protein] reductase I: fabI; enoyl-[acyl-carrier protein] reductase II: L21SP5_01202. Alternatively: Octanoyl-[acp] + NADP+ <=> trans-Oct-2-enoyl-[acp] + NADPH + H+ (R04959, EC 1.3.1.10). Catalysed by enoyl-[acyl-carrier protein] reductase I: fabI.
13) Octanoyl-[acp] + Malonyl-[acyl-carrier protein] => 3-Oxodecanoyl-[acp]. Octanoyl-[acp] + Malonyl-[acyl-carrier protein] <=> 3-Oxodecanoyl-[acp] + CO2 + Acyl-carrier protein (R04960, EC 2.3.1.179). Catalysed by 3-oxoacyl-[acyl-carrier-protein] synthase II: fabF.
14) 3-Oxodecanoyl-[acp] => (3R)-3-Hydroxydecanoyl-[acyl-carrier protein]. (3R)-3-Hydroxydecanoyl-[acyl-carrier protein] + NADP+ <=> 3-Oxodecanoyl-[acp] + NADPH (R04534, EC 1.1.1.100). Catalysed by 3-oxoacyl-[acyl-carrier protein] reductase: fabG_1, ywfH, fabG_3.
15) (3R)-3-Hydroxydecanoyl-[acyl-carrier protein] => trans-Dec-2-enoyl-[acp]. (3R)-3-Hydroxydecanoyl-[acyl-carrier protein] <=> trans-Dec-2-enoyl-[acp] + H2O (R04535, EC 4.2.1.59). Catalysed by 3-hydroxyacyl-[acyl-carrier-protein] dehydratase: fabZ; UDP-3-O-[3-hydroxymyristoyl] N-acetylglucosamine deacetylase / 3-hydroxyacyl-[acyl-carrier-protein] dehydratase: lpxC.
16) trans-Dec-2-enoyl-[acp] => Decanoyl-[acp]. Decanoyl-[acp] + NAD+ <=> trans-Dec-2-enoyl-[acp] + NADH + H+ (R04961, EC 1.3.1.9). Catalysed by enoyl-[acyl-carrier protein] reductase I: fabI; enoyl-[acyl-carrier protein] reductase II: L21SP5_01202. Alternatively: Decanoyl-[acp] + NADP+ <=> trans-Dec-2-enoyl-[acp] + NADPH + H+ (R04962, EC 1.3.1.10). Catalysed by enoyl-[acyl-carrier protein] reductase I: fabI.
17) Decanoyl-[acp] + Malonyl-[acyl-carrier protein] => 3-Oxododecanoyl-[acp]. Decanoyl-[acp] + Malonyl-[acyl-carrier protein] <=> 3-Oxododecanoyl-[acp] + CO2 + Acyl-carrier protein (R04963, EC 2.3.1.179). Catalysed by 3-oxoacyl-[acyl-carrier-protein] synthase II: fabF.
18) 3-Oxododecanoyl-[acp] => (3R)-3-Hydroxydodecanoyl-[acyl-carrier protein]. (3R)-3-Hydroxydodecanoyl-[acyl-carrier protein] + NADP+ <=> 3-Oxododecanoyl-[acp] + NADPH + H+ (R04964, EC 1.1.1.100). Catalysed by 3-oxoacyl-[acyl-carrier protein] reductase: fabG_1, ywfH, fabG_3.
19) (3R)-3-Hydroxydodecanoyl-[acyl-carrier protein] => trans-Dodec-2-enoyl-[acp]. (3R)-3-Hydroxydodecanoyl-[acyl-carrier protein] <=> trans-Dodec-2-enoyl-[acp] + H2O (R04965, EC 4.2.1.59). Catalysed by 3-hydroxyacyl-[acyl-carrier-protein] dehydratase: fabZ; UDP-3-O-[3-hydroxymyristoyl] N-acetylglucosamine deacetylase / 3-hydroxyacyl-[acyl-carrier-protein] dehydratase: lpxC.
20) trans-Dodec-2-enoyl-[acp] => Dodecanoyl-[acyl-carrier protein]. Dodecanoyl-[acyl-carrier protein] + NAD+ <=> trans-Dodec-2-enoyl-[acp] + NADH + H+ (R04724, EC 1.3.1.9). Catalysed by enoyl-[acyl-carrier protein] reductase I: fabI; enoyl-[acyl-carrier protein] reductase II: L21SP5_01202. Alternatively: Dodecanoyl-[acyl-carrier protein] + NADP+ <=> trans-Dodec-2-enoyl-[acp] + NADPH + H+ (R04725, EC 1.3.1.10). Catalysed by enoyl-[acyl-carrier protein] reductase I: fabI.
21) Dodecanoyl-[acyl-carrier protein] + Malonyl-[acyl-carrier protein] => 3-Oxotetradecanoyl-[acp]. Dodecanoyl-[acyl-carrier protein] + Malonyl-[acyl-carrier protein] <=> 3-Oxotetradecanoyl-[acp] + CO2 + Acyl-carrier protein (R04726, EC 2.3.1.179). Catalysed by 3-oxoacyl-[acyl-carrier-protein] synthase II: fabF.
22) 3-Oxotetradecanoyl-[acp] => (3R)-3-Hydroxytetradecanoyl-[acyl-carrier protein]. (3R)-3-Hydroxytetradecanoyl-[acyl-carrier protein] + NADP+ <=> 3-Oxotetradecanoyl-[acp] + NADPH + H+ (R04566, EC 1.1.1.100). Catalysed by 3-oxoacyl-[acyl-carrier protein] reductase: fabG_1, ywfH, fabG_3.
23) (3R)-3-Hydroxytetradecanoyl-[acyl-carrier protein] => trans-Tetradec-2-enoyl-[acp]. (3R)-3-Hydroxytetradecanoyl-[acyl-carrier protein] <=> trans-Tetradec-2-enoyl-[acp] + H2O (R04568, EC 4.2.1.59). Catalysed by 3-hydroxyacyl-[acyl-carrier-protein] dehydratase: fabZ; UDP-3-O-[3-hydroxymyristoyl] N-acetylglucosamine deacetylase / 3-hydroxyacyl-[acyl-carrier-protein] dehydratase: lpxC.
24) trans-Tetradec-2-enoyl-[acp] => Tetradecanoyl-[acp]. Tetradecanoyl-[acp] + NAD+ <=> trans-Tetradec-2-enoyl-[acp] + NADH + H+ (R04966, EC 1.3.1.9). Catalysed by enoyl-[acyl-carrier protein] reductase I: fabI; enoyl-[acyl-carrier protein] reductase II: L21SP5_01202. Alternatively: Tetradecanoyl-[acp] + NADP+ <=> trans-Tetradec-2-enoyl-[acp] + NADPH + H+ (R04967, EC 1.3.1.10). Catalysed by enoyl-[acyl-carrier protein] reductase I: fabI.
25) Tetradecanoyl-[acp] + Malonyl-[acyl-carrier protein] => 3-Oxohexadecanoyl-[acp]. Tetradecanoyl-[acp] + Malonyl-[acyl-carrier protein] <=> 3-Oxohexadecanoyl-[acp] + CO2 + Acyl-carrier protein (R04968, EC 2.3.1.179). Catalysed by 3-oxoacyl-[acyl-carrier-protein] synthase II: fabF.
26) 3-Oxohexadecanoyl-[acp] => (3R)-3-Hydroxypalmitoyl-[acyl-carrier protein]. (3R)-3-Hydroxypalmitoyl-[acyl-carrier protein] + NADP+ <=> 3-Oxohexadecanoyl-[acp] + NADPH + H+ (R04543, EC 1.1.1.100). Catalysed by 3-oxoacyl-[acyl-carrier protein] reductase: fabG_1, ywfH, fabG_3.
27) (3R)-3-Hydroxypalmitoyl-[acyl-carrier protein] => trans-Hexadec-2-enoyl-[acp]. (3R)-3-Hydroxypalmitoyl-[acyl-carrier protein] <=> trans-Hexadec-2-enoyl-[acp] + H2O (R04544, EC 4.2.1.59). Catalysed by 3-hydroxyacyl-[acyl-carrier-protein] dehydratase: fabZ; UDP-3-O-[3-hydroxymyristoyl] N-acetylglucosamine deacetylase / 3-hydroxyacyl-[acyl-carrier-protein] dehydratase: lpxC.
28) trans-Hexadec-2-enoyl-[acp] => Hexadecanoyl-[acp]. Hexadecanoyl-[acp] + NAD+ <=> trans-Hexadec-2-enoyl-[acp] + NADH + H+ (R04969, EC 1.3.1.9). Catalysed by enoyl-[acyl-carrier protein] reductase I: fabI; enoyl-[acyl-carrier protein] reductase II: L21SP5_01202. Alternatively: Hexadecanoyl-[acp] + NADP+ <=> trans-Hexadec-2-enoyl-[acp] + NADPH + H+ (R04970, EC 1.3.1.10). Catalysed by enoyl-[acyl-carrier protein] reductase I: fabI.

## Reaction sequence 2 (genes listed for only part of it)
1) Acetyl-CoA => Malonyl-CoA. ATP + Acetyl-CoA + HCO3- <=> ADP + Orthophosphate + Malonyl-CoA (R00742, EC 6.4.1.2). Catalysed by acetyl-CoA carboxylase, biotin carboxylase subunit: accA1_2 (L21SP5_01369).
2) Malonyl-CoA => Malonyl-[acyl-carrier protein]. Malonyl-CoA + Acyl-carrier protein <=> CoA + Malonyl-[acyl-carrier protein] (R01626, EC 2.3.1.39). Catalysed by [acyl-carrier-protein] S-malonyltransferase: fabD (L21SP5_03132).
3) From the substrate of step 1: Acetyl-CoA => Acetyl-[acyl-carrier protein]. Reaction R01624. No gene is listed for this step.
4) Acetyl-[acyl-carrier protein] + Malonyl-[acyl-carrier protein] => Acetoacetyl-[acp]. Reaction R04355 (fabF), as in step 1 of reaction sequence 1.
* Alternative to steps 3-4: Acetyl-CoA + Malonyl-[acyl-carrier protein] => Acetoacetyl-[acp]. Acetyl-CoA + Malonyl-[acyl-carrier protein] <=> Acetoacetyl-[acp] + CoA + CO2 (R10707, EC 2.3.1.180). Catalysed by 3-oxoacyl-[acyl-carrier-protein] synthase III: fabH_1 (L21SP5_01507), fabH_2 (L21SP5_02045), fabH_3 (L21SP5_03253), fabH_4 (L21SP5_03254), nphT7 (L21SP5_03420), fabH_5 (L21SP5_03423).

## Further reactions
* 3-Oxohexanoyl-CoA <=> Butanoyl-CoA + Acetyl-CoA. Acetyl-CoA + Butanoyl-CoA <=> CoA + 3-Oxohexanoyl-CoA (R01177, EC 2.3.1.9). Catalysed by acetyl-CoA C-acetyltransferase: pcaF (L21SP5_02611), thlA (L21SP5_03417).
* Acetoacetyl-CoA <=> Acetyl-CoA. 2 Acetyl-CoA <=> CoA + Acetoacetyl-CoA (R00238, EC 2.3.1.9). Catalysed by acetyl-CoA C-acetyltransferase: pcaF, thlA.
* Hexadecanoic acid => Palmitoyl-CoA. ATP + Hexadecanoic acid + CoA <=> AMP + Palmitoyl-CoA + Diphosphate (R01280, EC 6.2.1.3). Catalysed by long-chain-fatty-acid---CoA ligase: L21SP5_00724, L21SP5_00815, L21SP5_03542, L21SP5_03727.
* Hexadecanoyl-[acp] => 3-Oxostearoyl-[acp]. Hexadecanoyl-[acp] + Malonyl-[acyl-carrier protein] <=> 3-Oxostearoyl-[acp] + Acyl-carrier protein + CO2 (R07762, EC 2.3.1.179). Catalysed by 3-oxoacyl-[acyl-carrier-protein] synthase II: fabF.
* 3-Oxostearoyl-[acp] => (3R)-3-Hydroxyoctadecanoyl-[acyl-carrier protein]. 3-Oxostearoyl-[acp] + NADPH + H+ <=> (3R)-3-Hydroxyoctadecanoyl-[acyl-carrier protein] + NADP+ (R07763, EC 1.1.1.100). Catalysed by 3-oxoacyl-[acyl-carrier protein] reductase: fabG_1, ywfH, fabG_3.
* (3R)-3-Hydroxyoctadecanoyl-[acyl-carrier protein] => (2E)-Octadecenoyl-[acp]. (3R)-3-Hydroxyoctadecanoyl-[acyl-carrier protein] <=> (2E)-Octadecenoyl-[acp] + H2O (R07764, EC 2.3.1.-, 4.2.1.-). Catalysed by 3-hydroxyacyl-[acyl-carrier-protein] dehydratase: fabZ.
* (2E)-Octadecenoyl-[acp] => Octadecanoyl-[acyl-carrier protein]. (2E)-Octadecenoyl-[acp] + NADH + H+ <=> Octadecanoyl-[acyl-carrier protein] + NAD+ (R07765, EC 1.3.1.9). Catalysed by enoyl-[acyl-carrier protein] reductase I: fabI; enoyl-[acyl-carrier protein] reductase II: L21SP5_01202.

This pathway is Fatty acid metabolism - Salinivirga cyanobacteriivorans.
KEGG pathway blq01212
Class: Pathway map

## Modules complete in this genome
* beta-Oxidation, acyl-CoA synthesis (M00086)
* Fatty acid biosynthesis, elongation (M00083)
